# Biosynthesis of nucleotide sugars - Burkholderia pseudomultivorans
KEGG pathway bpsl01250
Organism: Burkholderia pseudomultivorans (Prokaryotes > Bacteria > Betaproteobacteria > Burkholderia)
Genes are placed on KEGG's reference pathway by orthology. The organism may not use every step.
Class: Pathway map

[UDP-MurNAc biosynthesis, Fru-6P => UDP-MurNAc (module M00995, complete in this genome)]
(1) D-Fructose 6-phosphate => D-Glucosamine 6-phosphate. L-Glutamine + D-Fructose 6-phosphate <=> L-Glutamate + D-Glucosamine 6-phosphate (R00768, EC 2.6.1.16). Catalysed by glutamine---fructose-6-phosphate transaminase (isomerizing): WS57_07900, WS57_11390, WS57_32870, WS57_33710.
(2) D-Glucosamine 6-phosphate => alpha-D-Glucosamine 1-phosphate. alpha-D-Glucosamine 1-phosphate <=> D-Glucosamine 6-phosphate (R02060, EC 5.4.2.10). Catalysed by phosphoglucosamine mutase: glmM (WS57_24210).
(3) alpha-D-Glucosamine 1-phosphate => N-Acetyl-alpha-D-glucosamine 1-phosphate. Acetyl-CoA + alpha-D-Glucosamine 1-phosphate <=> CoA + N-Acetyl-alpha-D-glucosamine 1-phosphate (R05332, EC 2.3.1.157). Catalysed by bifunctional UDP-N-acetylglucosamine pyrophosphorylase / glucosamine-1-phosphate N-acetyltransferase: glmU (WS57_33705).
(4) N-Acetyl-alpha-D-glucosamine 1-phosphate => UDP-N-acetyl-alpha-D-glucosamine. UTP + N-Acetyl-alpha-D-glucosamine 1-phosphate <=> Diphosphate + UDP-N-acetyl-alpha-D-glucosamine (R00416, EC 2.7.7.23). Catalysed by bifunctional UDP-N-acetylglucosamine pyrophosphorylase / glucosamine-1-phosphate N-acetyltransferase: glmU.
(5) UDP-N-acetyl-alpha-D-glucosamine => UDP-N-acetyl-3-(1-carboxyvinyl)-D-glucosamine. Phosphoenolpyruvate + UDP-N-acetyl-alpha-D-glucosamine <=> UDP-N-acetyl-3-(1-carboxyvinyl)-D-glucosamine + Orthophosphate (R00660, EC 2.5.1.7). Catalysed by UDP-N-acetylglucosamine 1-carboxyvinyltransferase: WS57_06565, WS57_19615.
(6) UDP-N-acetyl-3-(1-carboxyvinyl)-D-glucosamine => UDP-N-acetylmuramate. UDP-N-acetylmuramate + NAD+ <=> UDP-N-acetyl-3-(1-carboxyvinyl)-D-glucosamine + NADH + H+ (R03191, EC 1.3.1.98). Catalysed by UDP-N-acetylmuramate dehydrogenase: WS57_31555. Alternatively: UDP-N-acetylmuramate + NADP+ <=> UDP-N-acetyl-3-(1-carboxyvinyl)-D-glucosamine + NADPH + H+ (R03192, EC 1.3.1.98). Catalysed by UDP-N-acetylmuramate dehydrogenase: WS57_31555.

[ADP-LDmanHep biosynthesis, sedoheptulose-7P => ADP-LDmanHep (module M00064, complete in this genome)]
(1) Sedoheptulose 7-phosphate <=> D-glycero-beta-D-manno-Heptose 7-phosphate (R05645, EC 5.3.1.28). Catalysed by D-sedoheptulose 7-phosphate isomerase: WS57_13985.
(2) D-glycero-beta-D-manno-Heptose 7-phosphate => D-glycero-beta-D-manno-Heptose 1,7-bisphosphate. ATP + D-glycero-beta-D-manno-Heptose 7-phosphate <=> ADP + D-glycero-beta-D-manno-Heptose 1,7-bisphosphate (R05646, EC 2.7.1.167). Catalysed by D-glycero-beta-D-manno-heptose-7-phosphate kinase: WS57_22810.
(3) D-glycero-beta-D-manno-Heptose 1,7-bisphosphate => D-glycero-beta-D-manno-Heptose 1-phosphate. D-glycero-beta-D-manno-Heptose 1,7-bisphosphate + H2O <=> D-glycero-beta-D-manno-Heptose 1-phosphate + Orthophosphate (R05647, EC 3.1.3.82). Catalysed by D-glycero-D-manno-heptose 1,7-bisphosphate phosphatase: WS57_15435, WS57_32265.
(4) D-glycero-beta-D-manno-Heptose 1-phosphate => ADP-D-glycero-beta-D-manno-heptose. ATP + D-glycero-beta-D-manno-Heptose 1-phosphate <=> Diphosphate + ADP-D-glycero-beta-D-manno-heptose (R05644, EC 2.7.7.70). Catalysed by D-glycero-beta-D-manno-heptose 1-phosphate adenylyltransferase: WS57_33300.
(5) ADP-D-glycero-beta-D-manno-heptose <=> ADP-L-glycero-beta-D-manno-heptose (R05176, EC 5.1.3.20). Catalysed by ADP-L-glycero-D-manno-heptose 6-epimerase: WS57_22815.

[CMP-KDO biosynthesis, ribulose-5P => CMP-KDO (module M00063, complete in this genome)]
(1) D-Ribulose 5-phosphate => D-Arabinose 5-phosphate. D-Arabinose 5-phosphate <=> D-Ribulose 5-phosphate (R01530, EC 5.3.1.13). Catalysed by arabinose-5-phosphate isomerase: WS57_32685.
(2) D-Arabinose 5-phosphate => 3-Deoxy-D-manno-octulosonate 8-phosphate. 3-Deoxy-D-manno-octulosonate 8-phosphate + Orthophosphate <=> Phosphoenolpyruvate + D-Arabinose 5-phosphate + H2O (R03254, EC 2.5.1.55). Catalysed by 2-dehydro-3-deoxyphosphooctonate aldolase (KDO 8-P synthase): WS57_29125.
(3) 3-Deoxy-D-manno-octulosonate 8-phosphate => 3-Deoxy-D-manno-octulosonate. 3-Deoxy-D-manno-octulosonate 8-phosphate + H2O <=> 3-Deoxy-D-manno-octulosonate + Orthophosphate (R03350, EC 3.1.3.45). Catalysed by 3-deoxy-D-manno-octulosonate 8-phosphate phosphatase (KDO 8-P phosphatase): WS57_32690.
(4) 3-Deoxy-D-manno-octulosonate => CMP-3-deoxy-D-manno-octulosonate. CTP + 3-Deoxy-D-manno-octulosonate <=> Diphosphate + CMP-3-deoxy-D-manno-octulosonate (R03351, EC 2.7.7.38). Catalysed by 3-deoxy-manno-octulosonate cytidylyltransferase (CMP-KDO synthetase): WS57_31520.

[dTDP-L-Rha biosynthesis, Glc-1P => dTDP-L-Rha (module M00793, complete in this genome)]
(1) D-Glucose 1-phosphate => dTDP-glucose. dTTP + D-Glucose 1-phosphate <=> Diphosphate + dTDP-glucose (R02328, EC 2.7.7.24). Catalysed by glucose-1-phosphate thymidylyltransferase: WS57_21345, WS57_21770.
(2) dTDP-glucose => dTDP-4-oxo-6-deoxy-D-glucose. dTDP-glucose <=> dTDP-4-oxo-6-deoxy-D-glucose + H2O (R06513, EC 4.2.1.46). Catalysed by dTDP-glucose 4,6-dehydratase: WS57_21350, WS57_21765.
(3) dTDP-4-oxo-6-deoxy-D-glucose <=> dTDP-4-dehydro-beta-L-rhamnose (R06514, EC 5.1.3.13). Catalysed by dTDP-4-dehydrorhamnose 3,5-epimerase: WS57_21340, WS57_21775.
(4) dTDP-4-dehydro-beta-L-rhamnose => dTDP-L-rhamnose. dTDP-L-rhamnose + NADP+ <=> dTDP-4-dehydro-beta-L-rhamnose + NADPH + H+ (R02777, EC 1.1.1.133). Catalysed by dTDP-4-dehydrorhamnose reductase: WS57_17900, WS57_21335, WS57_21780.

[UDP-MurNAc biosynthesis, anhMurNAc => UDP-MurNAc (module M00996, complete in this genome)]
(1) 1,6-Anhydro-N-acetyl-beta-muramate => N-Acetylmuramic acid 6-phosphate. ATP + 1,6-Anhydro-N-acetyl-beta-muramate + H2O <=> ADP + N-Acetylmuramic acid 6-phosphate (R12755, EC 2.7.1.170). Catalysed by anhydro-N-acetylmuramic acid kinase: WS57_20835.
(2) N-Acetylmuramic acid 6-phosphate => N-Acetylmuramate. N-Acetylmuramic acid 6-phosphate + H2O <=> N-Acetylmuramate + Orthophosphate (R11785, EC 3.1.3.105). Catalysed by N-acetyl-D-muramate 6-phosphate phosphatase: WS57_22735.
(3) N-Acetylmuramate => N-Acetylmuramic acid alpha-1-phosphate. N-Acetylmuramate + ATP <=> N-Acetylmuramic acid alpha-1-phosphate + ADP (R11024, EC 2.7.1.221). Catalysed by N-acetylmuramate 1-kinase: WS57_32310.
(4) N-Acetylmuramic acid alpha-1-phosphate => UDP-N-acetylmuramate. N-Acetylmuramic acid alpha-1-phosphate + UTP <=> UDP-N-acetylmuramate + Diphosphate (R11025, EC 2.7.7.99). Catalysed by N-acetyl-alpha-D-muramate 1-phosphate uridylyltransferase: WS57_32315.

[UDP-Glc biosynthesis, Glc => UDP-Glc (module M00549, complete in this genome)]
(1) alpha-D-Glucose => alpha-D-Glucose 6-phosphate. ATP + alpha-D-Glucose <=> ADP + alpha-D-Glucose 6-phosphate (R01786, EC 2.7.1.2). Catalysed by glucokinase: WS57_22325.
(2) alpha-D-Glucose 6-phosphate => D-Glucose 1-phosphate. D-Glucose 1-phosphate <=> alpha-D-Glucose 6-phosphate (R00959, EC 5.4.2.2). Catalysed by phosphomannomutase / phosphoglucomutase: WS57_16390, WS57_21875.
(3) D-Glucose 1-phosphate => UDP-glucose. UTP + D-Glucose 1-phosphate <=> Diphosphate + UDP-glucose (R00289, EC 2.7.7.9). Catalysed by UTP--glucose-1-phosphate uridylyltransferase: WS57_08735, WS57_16345, WS57_25430.

[UDP-Xyl/L-Ara biosynthesis, UDP-Glc => UDP-Xyl => UDP-L-Ala (module M00997, complete in this genome)]
(1) UDP-glucose => UDP-glucuronate. UDP-glucose + H2O + 2 NAD+ <=> UDP-glucuronate + 2 NADH + 2 H+ (R00286, EC 1.1.1.22). Catalysed by UDPglucose 6-dehydrogenase: WS57_04050, WS57_09780, WS57_16330, WS57_21320, WS57_22805.
(2) UDP-glucuronate => UDP-D-xylose. UDP-glucuronate <=> UDP-D-xylose + CO2 (R01384, EC 4.1.1.35). Catalysed by UDP-glucuronate decarboxylase: WS57_04060, WS57_15490.
(3) UDP-D-xylose <=> UDP-L-arabinose. UDP-L-arabinose <=> UDP-D-xylose (R01473, EC 5.1.3.5). Catalysed by UDP-arabinose 4-epimerase: WS57_04055.

[GDP-Man biosynthesis, Fru-6P => GDP-Man (module M01000, complete in this genome)]
(1) D-Fructose 6-phosphate <=> D-Mannose 6-phosphate. D-Mannose 6-phosphate <=> D-Fructose 6-phosphate (R00772, EC 5.3.1.8). Catalysed by mannose-1-phosphate guanylyltransferase / mannose-6-phosphate isomerase: WS57_07390, cpsB (WS57_09790), cpsB (WS57_16240).
(2) D-Mannose 6-phosphate <=> D-Mannose 1-phosphate (R01818, EC 5.4.2.8). Catalysed by phosphomannomutase / phosphoglucomutase: WS57_16390, WS57_21875.
(3) D-Mannose 1-phosphate => GDP-mannose. GTP + D-Mannose 1-phosphate <=> Diphosphate + GDP-mannose (R00885, EC 2.7.7.13). Catalysed by mannose-1-phosphate guanylyltransferase / mannose-6-phosphate isomerase: WS57_07390, cpsB.

[GDP-6-deoxy-Tal biosynthesis, GDP-Man => GDP-6-deoxy-Tal (module M01019, complete in this genome)]
(1) GDP-mannose => GDP-4-dehydro-6-deoxy-D-mannose. GDP-mannose <=> GDP-4-dehydro-6-deoxy-D-mannose + H2O (R00888, EC 4.2.1.47). Catalysed by GDPmannose 4,6-dehydratase: WS57_08765, WS57_16265.
(2) GDP-4-dehydro-6-deoxy-D-mannose => GDP-6-deoxy-D-talose. GDP-6-deoxy-D-talose + NAD+ <=> GDP-4-dehydro-6-deoxy-D-mannose + NADH + H+ (R03396, EC 1.1.1.135). Catalysed by GDP-6-deoxy-D-talose 4-dehydrogenase: WS57_08770. Alternatively: GDP-6-deoxy-D-talose + NADP+ <=> GDP-4-dehydro-6-deoxy-D-mannose + NADPH + H+ (R03398, EC 1.1.1.135). Catalysed by GDP-6-deoxy-D-talose 4-dehydrogenase: WS57_08770.

[GDP-DDmanHep biosynthesis, sedoheptulose-7P => GDP-DDmanHep (module M01028, partly present)]
(1) Sedoheptulose 7-phosphate <=> D-glycero-alpha-D-manno-Heptose 7-phosphate (R09769, EC 5.3.1.28). Catalysed by D-sedoheptulose 7-phosphate isomerase: WS57_13985.
(2) D-glycero-alpha-D-manno-Heptose 7-phosphate => D-glycero-alpha-D-manno-Heptose 1,7-bisphosphate. Reaction R09770. No gene is listed for this step.
(3) D-glycero-alpha-D-manno-Heptose 1,7-bisphosphate => D-glycero-alpha-D-manno-Heptose 1-phosphate. D-glycero-alpha-D-manno-Heptose 1,7-bisphosphate + H2O <=> D-glycero-alpha-D-manno-Heptose 1-phosphate + Orthophosphate (R09771, EC 3.1.3.83). Catalysed by D-glycero-D-manno-heptose 1,7-bisphosphate phosphatase: WS57_15435, WS57_32265.
(4) D-glycero-alpha-D-manno-Heptose 1-phosphate => GDP-D-glycero-alpha-D-manno-heptose. Reaction R09772. No gene is listed for this step.

[Further reactions]
  CDP-4-dehydro-6-deoxy-D-glucose => CDP-4-dehydro-3,6-dideoxy-D-glucose. CDP-4-dehydro-3,6-dideoxy-D-glucose + NAD+ + H2O <=> CDP-4-dehydro-6-deoxy-D-glucose + NADH + H+ (R03391, EC 1.17.1.1). Catalysed by CDP-4-dehydro-6-deoxyglucose reductase, E3: WS57_31240.
  CDP-4-dehydro-6-deoxy-D-glucose => CDP-4-dehydro-3,6-dideoxy-D-glucose. CDP-4-dehydro-3,6-dideoxy-D-glucose + NADP+ + H2O <=> CDP-4-dehydro-6-deoxy-D-glucose + NADPH + H+ (R03392, EC 1.17.1.1). Catalysed by CDP-4-dehydro-6-deoxyglucose reductase, E3: WS57_31240.
  GDP-4-dehydro-6-deoxy-D-mannose => GDP-L-fucose. GDP-L-fucose + NADP+ <=> GDP-4-dehydro-6-deoxy-D-mannose + NADPH + H+ (R05692, EC 1.1.1.271). Catalysed by GDP-L-fucose synthase: WS57_16270.
  UDP-glucose <=> UDP-alpha-D-galactose (R00291, EC 5.1.3.2). Catalysed by UDP-glucose 4-epimerase: WS57_17415, WS57_21855.
  alpha-D-Glucose 6-phosphate <=> D-Fructose 6-phosphate (R13199, EC 5.3.1.9). Catalysed by glucose-6-phosphate isomerase: WS57_27920.
  N-Acetyl-D-glucosamine => N-Acetyl-alpha-D-glucosamine 1-phosphate. N-Acetyl-D-glucosamine + ATP <=> N-Acetyl-alpha-D-glucosamine 1-phosphate + ADP (R08968, EC 2.7.1.162, 2.7.1.-). Catalysed by N-acetylmuramate 1-kinase: WS57_32310.
  D-Fructose => D-Fructose 6-phosphate. ATP + D-Fructose <=> ADP + D-Fructose 6-phosphate (R00760, EC 2.7.1.4). Catalysed by fructokinase: WS57_31765, WS57_33670.

[Modules complete in this genome]
  CMP-KDO biosynthesis, ribulose-5P => CMP-KDO (M00063)
  ADP-LDmanHep biosynthesis, sedoheptulose-7P => ADP-LDmanHep (M00064)
  UDP-Glc biosynthesis, Glc => UDP-Glc (M00549)
  dTDP-L-Rha biosynthesis, Glc-1P => dTDP-L-Rha (M00793)
  UDP-GlcNAc biosynthesis, prokaryotes, Fru-6P => UDP-GlcNAc (M00909)
  UDP-MurNAc biosynthesis, Fru-6P => UDP-MurNAc (M00995)
  GDP-L-Fuc biosynthesis, GDP-Man => GDP-L-Fuc (M01016)
  UDP-Xyl/L-Ara biosynthesis, UDP-Glc => UDP-Xyl => UDP-L-Ala (M00997)
  UDP-MurNAc biosynthesis, anhMurNAc => UDP-MurNAc (M00996)
  GDP-Man biosynthesis, Fru-6P => GDP-Man (M01000)
  GDP-6-deoxy-Tal biosynthesis, GDP-Man => GDP-6-deoxy-Tal (M01019)
